Galactose metabolism in Cetobacterium somerae ATCC BAA-47401
Subsystem of AGORA 1.03 Cetobacterium somerae ATCC BAA-47401, a genome-scale metabolic model of Cetobacterium somerae ATCC BAA-47401. It holds 8 reactions and 12 genes.

1. 2-dehydro-3-deoxy-6-phosphogalactonate aldolase (DDPGALA), EC 4.1.2.21, 4.1.2.55
   2-Dehydro-3-deoxy-D-galactonate 6-phosphate ⇌ Glyceraldehyde 3-phosphate + pyruvate  (cytosol)
   Genes: g.209858.CDS.1204

2. Tagatose-bisphosphate aldolase (TGBPA), EC 4.1.2.40
   D-Tagatose 1,6-biphosphate ⇌ Dihydroxyacetone phosphate + Glyceraldehyde 3-phosphate  (cytosol)
   Genes: g.209858.CDS.616

3. b-galactosidase (LACZ), EC 3.2.1.108, 3.2.1.23
   H2O + Lactose → D-Galactose + D-glucose  (cytosol)
   Genes: (g.209858.CDS.276 or g.209858.CDS.854 or g.209858.CDS.629 or g.209858.CDS.2570) or (g.209858.CDS.276 or g.209858.CDS.2570 or g.209858.CDS.854 or g.209858.CDS.629)

4. Galactokinase (GALK)
   ATP + D-Galactose → ADP + (2R,3R,4S,5R,6R)-3,4,5-trihydroxy-6-(hydroxymethyl)oxan-2-yl phosphate + H+  (cytosol)
   Genes: g.209858.CDS.369

5. Galactose-1-Phosphate Uridylyltransferase (GALT), EC 2.7.7.10, 2.7.7.64
   (2R,3R,4S,5R,6R)-3,4,5-trihydroxy-6-(hydroxymethyl)oxan-2-yl phosphate + H+ + UTP ⇌ Diphosphate + UDP-D-galactose(2-)  (cytosol)
   Genes: g.209858.CDS.694

6. UDPglucose 4-Epimerase (UDPG4E), EC 5.1.3.2
   UDPglucose ⇌ UDP-D-galactose(2-)  (cytosol)
   Genes: g.209858.CDS.1832 or g.209858.CDS.1801

7. UDPglucose-Hexose-1-Phosphate Uridylyltransferase (UGLT), EC 2.7.7.12
   (2R,3R,4S,5R,6R)-3,4,5-trihydroxy-6-(hydroxymethyl)oxan-2-yl phosphate + UDPglucose ⇌ D-Glucose 1-phosphate + UDP-D-galactose(2-)  (cytosol)

8. UTP-Glucose-1-Phosphate Uridylyltransferase (GALU)
   D-Glucose 1-phosphate + H+ + UTP ⇌ Diphosphate + UDPglucose  (cytosol)
   Genes: g.209858.CDS.203 or g.209858.CDS.2704

Genes: g.209858.CDS.1204, g.209858.CDS.369, g.209858.CDS.694, g.209858.CDS.203, g.209858.CDS.2704, g.209858.CDS.276, g.209858.CDS.854, g.209858.CDS.629, g.209858.CDS.2570, g.209858.CDS.616, g.209858.CDS.1832, g.209858.CDS.1801